Reactions with no subsystem in Saccharomyces cerevisiae S288C (part 79 of 132)
Subsystem of modelSCE_Insulin (edkerk/pcSecYeastSpecies), a genome-scale metabolic model of Saccharomyces cerevisiae S288C. It holds 21258 reactions and 874 genes.

15589. r_YIL116W_subunit_degradation
   500 H2O + 500 ATP + YIL116W_subunit → 500 H+ + 500 phosphate + 23 L-glutamate + 10 L-methionine + 28 L-alanine + 9 L-glutamine + 500 ADP + 22 L-aspartate + 23 L-glycine + 14 L-arginine + 24 L-asparagine + 22 L-serine + 9 L-cysteine + 5 L-histidine + 22 L-isoleucine + 17 L-proline + 27 L-threonine + L-tryptophan + 18 L-tyrosine + 46 L-leucine + 28 L-lysine + 10 L-phenylalanine + 28 L-valine  (cytoplasm)

15590. YIL124W_Post_translation_PSTA_sec_RAC_complex
   YIL124W_peptide → YIL124W_translocate_1  (cytoplasm)

15591. YIL124W_Post_translation_PSTA_sec_Ssa1_Ydj1_Snl1_complex
   H2O + ATP + YIL124W_translocate_1 → H+ + phosphate + ADP + YIL124W_translocate_2  (cytoplasm)

15592. YIL124W_Post_translation_PSTA_sec_SEC61SEC63C_complex
   YIL124W_translocate_2 → YIL124W_translocate_3  (cytoplasm)

15593. YIL145C folding into c (YIL145C_folding_c)
   YIL145C_peptide → YIL145C_folding  (cytoplasm)

15594. YIL145C Misfolding (YIL145C_misfold_c)
   YIL145C_folding → YIL145C_misfolding  (cytoplasm)

15595. YIL145C Misfolding (YIL145C_degradation_misfolding_c)
   YIL145C_misfolding → YIL145C_subunit  (cytoplasm)

15596. r_YIL145C_subunit_degradation
   401 H2O + 401 ATP + YIL145C_subunit → 401 H+ + 401 phosphate + 21 L-glutamate + 8 L-methionine + 15 L-alanine + 14 L-glutamine + 401 ADP + 19 L-aspartate + 13 L-glycine + 17 L-arginine + 15 L-asparagine + 20 L-serine + 4 L-cysteine + 5 L-histidine + 22 L-isoleucine + 16 L-proline + 19 L-threonine + 2 L-tryptophan + 9 L-tyrosine + 29 L-leucine + 15 L-lysine + 15 L-phenylalanine + 32 L-valine  (cytoplasm)

15597. YIL162W signal peptide recognition (YIL162W_co_translation_TC_sec_SRPC_complex)
   YIL162W_peptide → YIL162W_translocate_1  (cytoplasm)

15598. YIL162W signal peptide recognition (YIL162W_co_translation_TC_sec_SRC_complex)
   YIL162W_translocate_1 → YIL162W_translocate_2  (cytoplasm)

15599. Biding of YIL162W-SRPC-SRC to the translocator SEC61C SRCPC and SRC dissociation (YIL162W_co_translation_TC_sec_SEC61C_complex)
   2 H2O + 2 GTP + YIL162W_translocate_2 → H+ + 2 phosphate + 2 GDP + YIL162W_translocate_3  (cytoplasm)

15600. Biding of YIL162W-SRPC-SRC to the translocator SEC61C alternative SRCPC and SRC dissociation (YIL162W_co_translation_TC_sec_SSH1C_complex)
   2 H2O + 2 GTP + YIL162W_translocate_2 → H+ + 2 phosphate + 2 GDP + YIL162W_translocate_3  (cytoplasm)

15601. YIL162W_ERNG_NG_OSTC_complex ER N-glycosylation (YIL162W_ERNG_NG_sec_OSTC_complex)
   13 Glucose(3)Mannose(9)GlucoseNAc(2)-PP-dolichol + YIL162W → 13 dolichyl phosphate + YIL162W_G3M9  (endoplasmic reticulum)

15602. YIL162W_ERNG_FLI_NG_Cwh41p_complex ER Glycan trimming I (YIL162W_ERNG_FLI_NG_sec_Cwh41p_complex)
   13 H2O + YIL162W_G3M9 → 13 D-glucose + YIL162W_G2M9  (endoplasmic reticulum)

15603. YIL162W_ERNG_FLII_NG_Rot2p_complex ER Glycan trimming II (YIL162W_ERNG_FLII_NG_sec_Rot2p_complex)
   13 H2O + YIL162W_G2M9 → 13 D-glucose + YIL162W_G1M9  (endoplasmic reticulum)

15604. YIL162W_ERNG_FLIII_NG_Rot2p_complex ER Glycan trimming III (YIL162W_ERNG_FLIII_NG_sec_Rot2p_complex)
   13 H2O + YIL162W_G1M9 → 13 D-glucose + YIL162W_M9  (endoplasmic reticulum)

15605. YIL162W_ERNG_FLIV_NG_Mns1p_complex ER demanosylation I (YIL162W_ERNG_FLIV_NG_sec_Mns1p_complex)
   13 H2O + YIL162W_M9 → 13 D-mannose + YIL162W_M8  (endoplasmic reticulum)

15606. YIL162W_M8_s_COPII_normal_ERGL1A_sec_Sec12p_Sar1p_Sec23p_Sec24p_Erv29p_Bet1p_Bos1p_complex Pre budding complex forming for soluble proteins (YIL162W_COPII_normal_ERGL1A_sec_Sec12p_Sar1p_Sec23p_Sec24p_Erv29p_Bet1p_Bos1p_complex)
   H2O + GTP + YIL162W_M8 → H+ + phosphate + GDP + YIL162W_M8_COP_coated  (endoplasmic reticulum)

15607. YIL162W M9 ERAD misfold sec Kar2p complex (YIL162W_misfold_ERAD_sec_Kar2p_complex)
   13 H2O + 13 ATP + YIL162W_M9 → 13 H+ + 13 phosphate + 13 ADP + YIL162W_M9_misf  (endoplasmic reticulum)

15608. YIL162W M9 ERAD2B (YIL162W_ERAD2B)
   YIL162W_M9_misf → YIL162W_M9_misf_G1  (endoplasmic reticulum)

15609. YIL162W_M9_ER demanosylation_s_ERAD3A_sec_Mns1p_complex (YIL162W_ERAD3A_sec_Mns1p_complex)
   13 H2O + YIL162W_M9_misf_G1 → 13 D-mannose + YIL162W_M9_misf_G2  (endoplasmic reticulum)

15610. YIL162W_M9_ERNG_FL_NG_Htm1p_Pdi1P complex ER demanosylation (YIL162W_ERAD4A_sec_Mnl1p_Pdi1p_complex)
   13 H2O + YIL162W_M9_misf_G2 → 13 D-mannose + YIL162W_M9_misf_G3  (endoplasmic reticulum)

15611. YIL162W M9 GPImisfoldII (YIL162W_ERAD5B)
   YIL162W_M9_misf_G3 → YIL162W_M9_misf_G4  (endoplasmic reticulum)

15612. YIL162W_M9_Survaliancecplx formation of misfoled protein_Yos9p_Hrd3p_Hrd1p_Usa1p_Der1p (YIL162W_ERADL_sec_Cue1p_Ubc6p_Ubc7p_Yos9p_Hrd1p_Hrd3p_Der1p_Usa1p_complex)
   YIL162W_M9_misf_G4 → YIL162W_M9_misf_G5  (endoplasmic reticulum)

15613. YIL162W M9 cycle accumulation (YIL162W_cycle_accumulation)
   YIL162W_M9_misf → YIL162W_M9_misf2  (endoplasmic reticulum)

15614. YIL162W M9 cycle accumulation sec acc kar2p complex (YIL162W_cycle_accumulation_sec_acc_Kar2p_complex)
   130 H2O + 130 ATP + YIL162W_M9_misf2 → 130 H+ + 130 phosphate + 130 ADP + YIL162W_M9_misfolding_acc  (endoplasmic reticulum)

15615. YIL172C folding into c (YIL172C_folding_c)
   YIL172C_peptide → YIL172C_folding  (cytoplasm)

15616. YIL172C Misfolding (YIL172C_misfold_c)
   YIL172C_folding → YIL172C_misfolding  (cytoplasm)

15617. YIL172C Misfolding (YIL172C_degradation_misfolding_c)
   YIL172C_misfolding → YIL172C_subunit  (cytoplasm)

15618. r_YIL172C_subunit_degradation
   765 H2O + 765 ATP + YIL172C_subunit → 765 H+ + 765 phosphate + 50 L-glutamate + 11 L-methionine + 29 L-alanine + 11 L-glutamine + 765 ADP + 42 L-aspartate + 33 L-glycine + 30 L-arginine + 36 L-asparagine + 50 L-serine + 5 L-cysteine + 14 L-histidine + 34 L-isoleucine + 30 L-proline + 29 L-threonine + 20 L-tryptophan + 27 L-tyrosine + 38 L-leucine + 44 L-lysine + 36 L-phenylalanine + 21 L-valine  (cytoplasm)

15619. YIR027C folding into c (YIR027C_folding_c)
   YIR027C_peptide → YIR027C_folding  (cytoplasm)

15620. YIR027C Misfolding (YIR027C_misfold_c)
   YIR027C_folding → YIR027C_misfolding  (cytoplasm)

15621. YIR027C Misfolding (YIR027C_degradation_misfolding_c)
   YIR027C_misfolding → YIR027C_subunit  (cytoplasm)

15622. r_YIR027C_subunit_degradation
   598 H2O + 598 ATP + YIR027C_subunit → 598 H+ + 598 phosphate + 30 L-glutamate + 11 L-methionine + 29 L-alanine + 14 L-glutamine + 598 ADP + 21 L-aspartate + 38 L-glycine + 15 L-arginine + 19 L-asparagine + 33 L-serine + 11 L-cysteine + 15 L-histidine + 30 L-isoleucine + 29 L-proline + 33 L-threonine + 6 L-tryptophan + 10 L-tyrosine + 41 L-leucine + 23 L-lysine + 16 L-phenylalanine + 37 L-valine  (cytoplasm)

15623. YIR028W_Post_translation_PSTA_sec_RAC_complex
   YIR028W_peptide → YIR028W_translocate_1  (cytoplasm)

15624. YIR028W_Post_translation_PSTA_sec_Ssa1_Ydj1_Snl1_complex
   H2O + ATP + YIR028W_translocate_1 → H+ + phosphate + ADP + YIR028W_translocate_2  (cytoplasm)

15625. YIR028W_Post_translation_PSTA_sec_SEC61SEC63C_complex
   YIR028W_translocate_2 → YIR028W_translocate_3  (cytoplasm)

15626. YIR029W folding into c (YIR029W_folding_c)
   YIR029W_peptide → YIR029W_folding  (cytoplasm)

15627. YIR029W Misfolding (YIR029W_misfold_c)
   YIR029W_folding → YIR029W_misfolding  (cytoplasm)

15628. YIR029W Misfolding (YIR029W_degradation_misfolding_c)
   YIR029W_misfolding → YIR029W_subunit  (cytoplasm)

15629. r_YIR029W_subunit_degradation
   445 H2O + 445 ATP + YIR029W_subunit → 445 H+ + 445 phosphate + 29 L-glutamate + 6 L-methionine + 19 L-alanine + 7 L-glutamine + 445 ADP + 21 L-aspartate + 33 L-glycine + 20 L-arginine + 11 L-asparagine + 23 L-serine + 3 L-cysteine + 13 L-histidine + 28 L-isoleucine + 13 L-proline + 15 L-threonine + 9 L-tryptophan + 9 L-tyrosine + 18 L-leucine + 22 L-lysine + 18 L-phenylalanine + 27 L-valine  (cytoplasm)

15630. YIR031C folding into c (YIR031C_folding_c)
   YIR031C_peptide → YIR031C_folding  (cytoplasm)

15631. YIR031C Misfolding (YIR031C_misfold_c)
   YIR031C_folding → YIR031C_misfolding  (cytoplasm)

15632. YIR031C Misfolding (YIR031C_degradation_misfolding_c)
   YIR031C_misfolding → YIR031C_subunit  (cytoplasm)

15633. r_YIR031C_subunit_degradation
   720 H2O + 720 ATP + YIR031C_subunit → 720 H+ + 720 phosphate + 33 L-glutamate + 19 L-methionine + 40 L-alanine + 17 L-glutamine + 720 ADP + 36 L-aspartate + 27 L-glycine + 27 L-arginine + 30 L-asparagine + 30 L-serine + 6 L-cysteine + 15 L-histidine + 40 L-isoleucine + 31 L-proline + 37 L-threonine + 8 L-tryptophan + 19 L-tyrosine + 52 L-leucine + 34 L-lysine + 22 L-phenylalanine + 32 L-valine  (cytoplasm)

15634. YIR032C folding into c (YIR032C_folding_c)
   YIR032C_peptide → YIR032C_folding  (cytoplasm)

15635. YIR032C Misfolding (YIR032C_misfold_c)
   YIR032C_folding → YIR032C_misfolding  (cytoplasm)

15636. YIR032C Misfolding (YIR032C_degradation_misfolding_c)
   YIR032C_misfolding → YIR032C_subunit  (cytoplasm)

15637. r_YIR032C_subunit_degradation
   253 H2O + 253 ATP + YIR032C_subunit → 253 H+ + 253 phosphate + 17 L-glutamate + 5 L-methionine + 10 L-alanine + 9 L-glutamine + 253 ADP + 8 L-aspartate + 11 L-glycine + 6 L-arginine + 9 L-asparagine + 15 L-serine + 5 L-cysteine + 6 L-histidine + 12 L-isoleucine + 10 L-proline + 14 L-threonine + 2 L-tryptophan + 5 L-tyrosine + 16 L-leucine + 11 L-lysine + 7 L-phenylalanine + 18 L-valine  (cytoplasm)

15638. YIR034C folding into c (YIR034C_folding_c)
   YIR034C_peptide → YIR034C_folding  (cytoplasm)

15639. YIR034C Misfolding (YIR034C_misfold_c)
   YIR034C_folding → YIR034C_misfolding  (cytoplasm)

15640. YIR034C Misfolding (YIR034C_degradation_misfolding_c)
   YIR034C_misfolding → YIR034C_subunit  (cytoplasm)

15641. r_YIR034C_subunit_degradation
   484 H2O + 484 ATP + YIR034C_subunit → 484 H+ + 484 phosphate + 18 L-glutamate + 5 L-methionine + 37 L-alanine + 9 L-glutamine + 484 ADP + 22 L-aspartate + 21 L-glycine + 22 L-arginine + 14 L-asparagine + 17 L-serine + 4 L-cysteine + 11 L-histidine + 25 L-isoleucine + 28 L-proline + 25 L-threonine + 5 L-tryptophan + 9 L-tyrosine + 35 L-leucine + 26 L-lysine + 17 L-phenylalanine + 24 L-valine  (cytoplasm)

15642. YIR036C folding into c (YIR036C_folding_c)
   YIR036C_peptide → YIR036C_folding  (cytoplasm)

15643. YIR036C Misfolding (YIR036C_misfold_c)
   YIR036C_folding → YIR036C_misfolding  (cytoplasm)

15644. YIR036C Misfolding (YIR036C_degradation_misfolding_c)
   YIR036C_misfolding → YIR036C_subunit  (cytoplasm)

15645. r_YIR036C_subunit_degradation
   341 H2O + 341 ATP + YIR036C_subunit → 341 H+ + 341 phosphate + 16 L-glutamate + 7 L-methionine + 20 L-alanine + 13 L-glutamine + 341 ADP + 15 L-aspartate + 21 L-glycine + 13 L-arginine + 8 L-asparagine + 21 L-serine + 4 L-cysteine + 3 L-histidine + 16 L-isoleucine + 12 L-proline + 9 L-threonine + 2 L-tryptophan + 8 L-tyrosine + 27 L-leucine + 16 L-lysine + 8 L-phenylalanine + 25 L-valine  (cytoplasm)

15646. YIR037W_Post_translation_PSTA_sec_RAC_complex
   YIR037W_peptide → YIR037W_translocate_1  (cytoplasm)

15647. YIR037W_Post_translation_PSTA_sec_Ssa1_Ydj1_Snl1_complex
   H2O + ATP + YIR037W_translocate_1 → H+ + phosphate + ADP + YIR037W_translocate_2  (cytoplasm)

15648. YIR037W_Post_translation_PSTA_sec_SEC61SEC63C_complex
   YIR037W_translocate_2 → YIR037W_translocate_3  (cytoplasm)

15649. YIR038C_Post_translation_PSTA_sec_RAC_complex
   YIR038C_peptide → YIR038C_translocate_1  (cytoplasm)

15650. YIR038C_Post_translation_PSTA_sec_Ssa1_Ydj1_Snl1_complex
   H2O + ATP + YIR038C_translocate_1 → H+ + phosphate + ADP + YIR038C_translocate_2  (cytoplasm)

15651. YIR038C_Post_translation_PSTA_sec_SEC61SEC63C_complex
   YIR038C_translocate_2 → YIR038C_translocate_3  (cytoplasm)

15652. YJL005W folding into c (YJL005W_folding_c)
   YJL005W_peptide → YJL005W_folding  (cytoplasm)

15653. YJL005W Misfolding (YJL005W_misfold_c)
   YJL005W_folding → YJL005W_misfolding  (cytoplasm)

15654. YJL005W Misfolding (YJL005W_degradation_misfolding_c)
   YJL005W_misfolding → YJL005W_subunit  (cytoplasm)

15655. r_YJL005W_subunit_degradation
   2633 H2O + 2633 ATP + YJL005W_subunit → 2633 H+ + 2633 phosphate + 118 L-glutamate + 52 L-methionine + 94 L-alanine + 63 L-glutamine + 2633 ADP + 125 L-aspartate + 82 L-glycine + 102 L-arginine + 155 L-asparagine + 241 L-serine + 20 L-cysteine + 55 L-histidine + 112 L-isoleucine + 87 L-proline + 133 L-threonine + 12 L-tryptophan + 55 L-tyrosine + 211 L-leucine + 135 L-lysine + 74 L-phenylalanine + 101 L-valine  (cytoplasm)

15656. YJL052W folding into c (YJL052W_folding_c)
   YJL052W_peptide → YJL052W_folding  (cytoplasm)

15657. YJL052W Misfolding (YJL052W_misfold_c)
   YJL052W_folding → YJL052W_misfolding  (cytoplasm)

15658. YJL052W Misfolding (YJL052W_degradation_misfolding_c)
   YJL052W_misfolding → YJL052W_subunit  (cytoplasm)

15659. r_YJL052W_subunit_degradation
   431 H2O + 431 ATP + YJL052W_subunit → 431 H+ + 431 phosphate + 12 L-glutamate + 8 L-methionine + 35 L-alanine + 7 L-glutamine + 431 ADP + 25 L-aspartate + 26 L-glycine + 11 L-arginine + 10 L-asparagine + 23 L-serine + 2 L-cysteine + 8 L-histidine + 23 L-isoleucine + 13 L-proline + 23 L-threonine + 3 L-tryptophan + 12 L-tyrosine + 20 L-leucine + 28 L-lysine + 9 L-phenylalanine + 35 L-valine  (cytoplasm)

15660. YJL060W folding into c (YJL060W_folding_c)
   YJL060W_peptide → YJL060W_folding  (cytoplasm)

15661. YJL060W Misfolding (YJL060W_misfold_c)
   YJL060W_folding → YJL060W_misfolding  (cytoplasm)

15662. YJL060W Misfolding (YJL060W_degradation_misfolding_c)
   YJL060W_misfolding → YJL060W_subunit  (cytoplasm)

15663. r_YJL060W_subunit_degradation
   577 H2O + 577 ATP + YJL060W_subunit → 577 H+ + 577 phosphate + 35 L-glutamate + 6 L-methionine + 34 L-alanine + 13 L-glutamine + 577 ADP + 16 L-aspartate + 23 L-glycine + 16 L-arginine + 29 L-asparagine + 26 L-serine + 6 L-cysteine + 6 L-histidine + 35 L-isoleucine + 24 L-proline + 29 L-threonine + 5 L-tryptophan + 19 L-tyrosine + 40 L-leucine + 32 L-lysine + 25 L-phenylalanine + 26 L-valine  (cytoplasm)

15664. YJL062W signal peptide recognition (YJL062W_co_translation_TC_sec_SRPC_complex)
   YJL062W_peptide → YJL062W_translocate_1  (cytoplasm)

15665. YJL062W signal peptide recognition (YJL062W_co_translation_TC_sec_SRC_complex)
   YJL062W_translocate_1 → YJL062W_translocate_2  (cytoplasm)

15666. Biding of YJL062W-SRPC-SRC to the translocator SEC61C SRCPC and SRC dissociation (YJL062W_co_translation_TC_sec_SEC61C_complex)
   2 H2O + 2 GTP + YJL062W_translocate_2 → H+ + 2 phosphate + 2 GDP + YJL062W_translocate_3  (cytoplasm)

15667. Biding of YJL062W-SRPC-SRC to the translocator SEC61C alternative SRCPC and SRC dissociation (YJL062W_co_translation_TC_sec_SSH1C_complex)
   2 H2O + 2 GTP + YJL062W_translocate_2 → H+ + 2 phosphate + 2 GDP + YJL062W_translocate_3  (cytoplasm)

15668. YJL068C folding into c (YJL068C_folding_c)
   YJL068C_peptide → YJL068C_folding  (cytoplasm)

15669. YJL068C Misfolding (YJL068C_misfold_c)
   YJL068C_folding → YJL068C_misfolding  (cytoplasm)

15670. YJL068C Misfolding (YJL068C_degradation_misfolding_c)
   YJL068C_misfolding → YJL068C_subunit  (cytoplasm)

15671. r_YJL068C_subunit_degradation
   388 H2O + 388 ATP + YJL068C_subunit → 388 H+ + 388 phosphate + 16 L-glutamate + 5 L-methionine + 20 L-alanine + 11 L-glutamine + 388 ADP + 19 L-aspartate + 24 L-glycine + 8 L-arginine + 15 L-asparagine + 19 L-serine + 5 L-cysteine + 13 L-histidine + 14 L-isoleucine + 16 L-proline + 11 L-threonine + 5 L-tryptophan + 19 L-tyrosine + 22 L-leucine + 22 L-lysine + 18 L-phenylalanine + 18 L-valine  (cytoplasm)

15672. YJL088W folding into c (YJL088W_folding_c)
   YJL088W_peptide → YJL088W_folding  (cytoplasm)

15673. YJL088W Misfolding (YJL088W_misfold_c)
   YJL088W_folding → YJL088W_misfolding  (cytoplasm)

15674. YJL088W Misfolding (YJL088W_degradation_misfolding_c)
   YJL088W_misfolding → YJL088W_subunit  (cytoplasm)

15675. r_YJL088W_subunit_degradation
   439 H2O + 439 ATP + YJL088W_subunit → 439 H+ + 439 phosphate + 21 L-glutamate + 10 L-methionine + 25 L-alanine + 11 L-glutamine + 439 ADP + 22 L-aspartate + 14 L-glycine + 11 L-arginine + 23 L-asparagine + 29 L-serine + 7 L-cysteine + 9 L-histidine + 28 L-isoleucine + 8 L-proline + 19 L-threonine + L-tryptophan + 4 L-tyrosine + 26 L-leucine + 26 L-lysine + 24 L-phenylalanine + 21 L-valine  (cytoplasm)

15676. YJL091C_Post_translation_PSTB_sec_Sgt2_Get4_Get5_complex
   YJL091C_peptide → YJL091C_translocate_1  (cytoplasm)

15677. YJL091C_Post_translation_PSTB_sec_Get3_complex
   H2O + ATP + YJL091C_translocate_1 → H+ + phosphate + ADP + YJL091C_translocate_2  (cytoplasm)

15678. YJL097W signal peptide recognition (YJL097W_co_translation_TC_sec_SRPC_complex)
   YJL097W_peptide → YJL097W_translocate_1  (cytoplasm)

15679. YJL097W signal peptide recognition (YJL097W_co_translation_TC_sec_SRC_complex)
   YJL097W_translocate_1 → YJL097W_translocate_2  (cytoplasm)

15680. Biding of YJL097W-SRPC-SRC to the translocator SEC61C SRCPC and SRC dissociation (YJL097W_co_translation_TC_sec_SEC61C_complex)
   2 H2O + 2 GTP + YJL097W_translocate_2 → H+ + 2 phosphate + 2 GDP + YJL097W_translocate_3  (cytoplasm)

15681. Biding of YJL097W-SRPC-SRC to the translocator SEC61C alternative SRCPC and SRC dissociation (YJL097W_co_translation_TC_sec_SSH1C_complex)
   2 H2O + 2 GTP + YJL097W_translocate_2 → H+ + 2 phosphate + 2 GDP + YJL097W_translocate_3  (cytoplasm)

15682. YJL100W_Post_translation_PSTA_sec_RAC_complex
   YJL100W_peptide → YJL100W_translocate_1  (cytoplasm)

15683. YJL100W_Post_translation_PSTA_sec_Ssa1_Ydj1_Snl1_complex
   H2O + ATP + YJL100W_translocate_1 → H+ + phosphate + ADP + YJL100W_translocate_2  (cytoplasm)

15684. YJL100W_Post_translation_PSTA_sec_SEC61SEC63C_complex
   YJL100W_translocate_2 → YJL100W_translocate_3  (cytoplasm)

15685. YJL101C folding into c (YJL101C_folding_c)
   YJL101C_peptide → YJL101C_folding  (cytoplasm)

15686. YJL101C Misfolding (YJL101C_misfold_c)
   YJL101C_folding → YJL101C_misfolding  (cytoplasm)

15687. YJL101C Misfolding (YJL101C_degradation_misfolding_c)
   YJL101C_misfolding → YJL101C_subunit  (cytoplasm)

15688. r_YJL101C_subunit_degradation
   881 H2O + 881 ATP + YJL101C_subunit → 881 H+ + 881 phosphate + 43 L-glutamate + 16 L-methionine + 41 L-alanine + 18 L-glutamine + 881 ADP + 53 L-aspartate + 29 L-glycine + 34 L-arginine + 41 L-asparagine + 48 L-serine + 9 L-cysteine + 19 L-histidine + 36 L-isoleucine + 36 L-proline + 30 L-threonine + 11 L-tryptophan + 30 L-tyrosine + 61 L-leucine + 49 L-lysine + 39 L-phenylalanine + 36 L-valine  (cytoplasm)

15689. YJL121C folding into c (YJL121C_folding_c)
   YJL121C_peptide → YJL121C_folding  (cytoplasm)

15690. YJL121C Misfolding (YJL121C_misfold_c)
   YJL121C_folding → YJL121C_misfolding  (cytoplasm)

15691. YJL121C Misfolding (YJL121C_degradation_misfolding_c)
   YJL121C_misfolding → YJL121C_subunit  (cytoplasm)

15692. r_YJL121C_subunit_degradation
   309 H2O + 309 ATP + YJL121C_subunit → 309 H+ + 309 phosphate + 13 L-glutamate + 11 L-methionine + 23 L-alanine + 5 L-glutamine + 309 ADP + 18 L-aspartate + 16 L-glycine + 6 L-arginine + 7 L-asparagine + 11 L-serine + 5 L-cysteine + 9 L-histidine + 14 L-isoleucine + 16 L-proline + 12 L-threonine + 2 L-tryptophan + L-tyrosine + 18 L-leucine + 19 L-lysine + 13 L-phenylalanine + 20 L-valine  (cytoplasm)

15693. YJL126W folding into c (YJL126W_folding_c)
   YJL126W_peptide → YJL126W_folding  (cytoplasm)

15694. YJL126W Misfolding (YJL126W_misfold_c)
   YJL126W_folding → YJL126W_misfolding  (cytoplasm)

15695. YJL126W Misfolding (YJL126W_degradation_misfolding_c)
   YJL126W_misfolding → YJL126W_subunit  (cytoplasm)

15696. r_YJL126W_subunit_degradation
   399 H2O + 399 ATP + YJL126W_subunit → 399 H+ + 399 phosphate + 19 L-glutamate + 8 L-methionine + 18 L-alanine + 16 L-glutamine + 399 ADP + 22 L-aspartate + 15 L-glycine + 17 L-arginine + 9 L-asparagine + 28 L-serine + 4 L-cysteine + 10 L-histidine + 21 L-isoleucine + 18 L-proline + 7 L-threonine + 5 L-tryptophan + 6 L-tyrosine + 37 L-leucine + 21 L-lysine + 8 L-phenylalanine + 19 L-valine  (cytoplasm)

15697. YJL129C signal peptide recognition (YJL129C_co_translation_TC_sec_SRPC_complex)
   YJL129C_peptide → YJL129C_translocate_1  (cytoplasm)

15698. YJL129C signal peptide recognition (YJL129C_co_translation_TC_sec_SRC_complex)
   YJL129C_translocate_1 → YJL129C_translocate_2  (cytoplasm)

15699. Biding of YJL129C-SRPC-SRC to the translocator SEC61C SRCPC and SRC dissociation (YJL129C_co_translation_TC_sec_SEC61C_complex)
   2 H2O + 2 GTP + YJL129C_translocate_2 → H+ + 2 phosphate + 2 GDP + YJL129C_translocate_3  (cytoplasm)

15700. Biding of YJL129C-SRPC-SRC to the translocator SEC61C alternative SRCPC and SRC dissociation (YJL129C_co_translation_TC_sec_SSH1C_complex)
   2 H2O + 2 GTP + YJL129C_translocate_2 → H+ + 2 phosphate + 2 GDP + YJL129C_translocate_3  (cytoplasm)

15701. YJL129C_ERNG_NG_OSTC_complex ER N-glycosylation (YJL129C_ERNG_NG_sec_OSTC_complex)
   15 Glucose(3)Mannose(9)GlucoseNAc(2)-PP-dolichol + YJL129C → 15 dolichyl phosphate + YJL129C_G3M9  (endoplasmic reticulum)

15702. YJL129C_ERNG_FLI_NG_Cwh41p_complex ER Glycan trimming I (YJL129C_ERNG_FLI_NG_sec_Cwh41p_complex)
   15 H2O + YJL129C_G3M9 → 15 D-glucose + YJL129C_G2M9  (endoplasmic reticulum)

15703. YJL129C_ERNG_FLII_NG_Rot2p_complex ER Glycan trimming II (YJL129C_ERNG_FLII_NG_sec_Rot2p_complex)
   15 H2O + YJL129C_G2M9 → 15 D-glucose + YJL129C_G1M9  (endoplasmic reticulum)

15704. YJL129C_ERNG_FLIII_NG_Rot2p_complex ER Glycan trimming III (YJL129C_ERNG_FLIII_NG_sec_Rot2p_complex)
   15 H2O + YJL129C_G1M9 → 15 D-glucose + YJL129C_M9  (endoplasmic reticulum)

15705. YJL129C_ERNG_FLIV_NG_Mns1p_complex ER demanosylation I (YJL129C_ERNG_FLIV_NG_sec_Mns1p_complex)
   15 H2O + YJL129C_M9 → 15 D-mannose + YJL129C_M8  (endoplasmic reticulum)

15706. YJL129C_M8_COPII_TransM_ERGL1B_sec_Sec12p_Sar1p_Sec23p_Sec24p_Bet1p_Bos1p_complex Pre budding complex forming for soluble proteins (YJL129C_COPII_TransM_ERGL1B_sec_Sec12p_Sar1p_Sec23p_Sec24p_Bet1p_Bos1p_complex)
   H2O + GTP + YJL129C_M8 → H+ + phosphate + GDP + YJL129C_M8_COP_coated  (endoplasmic reticulum)

15707. YJL129C M9 ERAD misfold sec Kar2p complex (YJL129C_misfold_ERAD_sec_Kar2p_complex)
   31 H2O + 31 ATP + YJL129C_M9 → 31 H+ + 31 phosphate + 31 ADP + YJL129C_M9_misf  (endoplasmic reticulum)

15708. YJL129C M9 ERAD2B (YJL129C_ERAD2B)
   YJL129C_M9_misf → YJL129C_M9_misf_G1  (endoplasmic reticulum)

15709. YJL129C_M9_ER demanosylation_s_ERAD3A_sec_Mns1p_complex (YJL129C_ERAD3A_sec_Mns1p_complex)
   15 H2O + YJL129C_M9_misf_G1 → 15 D-mannose + YJL129C_M9_misf_G2  (endoplasmic reticulum)

15710. YJL129C_M9_ERNG_FL_NG_Htm1p_Pdi1P complex ER demanosylation (YJL129C_ERAD4A_sec_Mnl1p_Pdi1p_complex)
   15 H2O + YJL129C_M9_misf_G2 → 15 D-mannose + YJL129C_M9_misf_G3  (endoplasmic reticulum)

15711. YJL129C M9 GPImisfoldII (YJL129C_ERAD5B)
   YJL129C_M9_misf_G3 → YJL129C_M9_misf_G4  (endoplasmic reticulum)

15712. YJL129C_M9_Survaliancecplx formation of misfoled protein_Yos9p_Hrd3p_Hrd1p_Usa1p_Der1p (YJL129C_ERADL_sec_Cue1p_Ubc6p_Ubc7p_Yos9p_Hrd1p_Hrd3p_Der1p_Usa1p_complex)
   YJL129C_M9_misf_G4 → YJL129C_M9_misf_G5  (endoplasmic reticulum)

15713. YJL129C M9 cycle accumulation (YJL129C_cycle_accumulation)
   YJL129C_M9_misf → YJL129C_M9_misf2  (endoplasmic reticulum)

15714. YJL129C M9 cycle accumulation sec acc kar2p complex (YJL129C_cycle_accumulation_sec_acc_Kar2p_complex)
   310 H2O + 310 ATP + YJL129C_M9_misf2 → 310 H+ + 310 phosphate + 310 ADP + YJL129C_M9_misfolding_acc  (endoplasmic reticulum)

15715. YJL130C folding into c (YJL130C_folding_c)
   YJL130C_peptide → YJL130C_folding  (cytoplasm)

15716. YJL130C Misfolding (YJL130C_misfold_c)
   YJL130C_folding → YJL130C_misfolding  (cytoplasm)

15717. YJL130C Misfolding (YJL130C_degradation_misfolding_c)
   YJL130C_misfolding → YJL130C_subunit  (cytoplasm)

15718. r_YJL130C_subunit_degradation
   2878 H2O + 2878 ATP + YJL130C_subunit → 2878 H+ + 2878 phosphate + 150 L-glutamate + 48 L-methionine + 175 L-alanine + 60 L-glutamine + 2878 ADP + 126 L-aspartate + 132 L-glycine + 103 L-arginine + 109 L-asparagine + 168 L-serine + 23 L-cysteine + 44 L-histidine + 145 L-isoleucine + 104 L-proline + 128 L-threonine + 14 L-tryptophan + 80 L-tyrosine + 204 L-leucine + 127 L-lysine + 84 L-phenylalanine + 191 L-valine  (cytoplasm)

15719. YJL134W_Post_translation_PSTA_sec_RAC_complex
   YJL134W_peptide → YJL134W_translocate_1  (cytoplasm)

15720. YJL134W_Post_translation_PSTA_sec_Ssa1_Ydj1_Snl1_complex
   H2O + ATP + YJL134W_translocate_1 → H+ + phosphate + ADP + YJL134W_translocate_2  (cytoplasm)

15721. YJL134W_Post_translation_PSTA_sec_SEC61SEC63C_complex
   YJL134W_translocate_2 → YJL134W_translocate_3  (cytoplasm)

15722. YJL137C_Post_translation_PSTA_sec_RAC_complex
   YJL137C_peptide → YJL137C_translocate_1  (cytoplasm)

15723. YJL137C_Post_translation_PSTA_sec_Ssa1_Ydj1_Snl1_complex
   H2O + ATP + YJL137C_translocate_1 → H+ + phosphate + ADP + YJL137C_translocate_2  (cytoplasm)

15724. YJL137C_Post_translation_PSTA_sec_SEC61SEC63C_complex
   YJL137C_translocate_2 → YJL137C_translocate_3  (cytoplasm)

15725. YJL139C signal peptide recognition (YJL139C_co_translation_TC_sec_SRPC_complex)
   YJL139C_peptide → YJL139C_translocate_1  (cytoplasm)

15726. YJL139C signal peptide recognition (YJL139C_co_translation_TC_sec_SRC_complex)
   YJL139C_translocate_1 → YJL139C_translocate_2  (cytoplasm)

15727. Biding of YJL139C-SRPC-SRC to the translocator SEC61C SRCPC and SRC dissociation (YJL139C_co_translation_TC_sec_SEC61C_complex)
   2 H2O + 2 GTP + YJL139C_translocate_2 → H+ + 2 phosphate + 2 GDP + YJL139C_translocate_3  (cytoplasm)

15728. Biding of YJL139C-SRPC-SRC to the translocator SEC61C alternative SRCPC and SRC dissociation (YJL139C_co_translation_TC_sec_SSH1C_complex)
   2 H2O + 2 GTP + YJL139C_translocate_2 → H+ + 2 phosphate + 2 GDP + YJL139C_translocate_3  (cytoplasm)

15729. YJL139C_ERNG_NG_OSTC_complex ER N-glycosylation (YJL139C_ERNG_NG_sec_OSTC_complex)
   5 Glucose(3)Mannose(9)GlucoseNAc(2)-PP-dolichol + YJL139C → 5 dolichyl phosphate + YJL139C_G3M9  (endoplasmic reticulum)

15730. YJL139C_ERNG_FLI_NG_Cwh41p_complex ER Glycan trimming I (YJL139C_ERNG_FLI_NG_sec_Cwh41p_complex)
   5 H2O + YJL139C_G3M9 → 5 D-glucose + YJL139C_G2M9  (endoplasmic reticulum)

15731. YJL139C_ERNG_FLII_NG_Rot2p_complex ER Glycan trimming II (YJL139C_ERNG_FLII_NG_sec_Rot2p_complex)
   5 H2O + YJL139C_G2M9 → 5 D-glucose + YJL139C_G1M9  (endoplasmic reticulum)

15732. YJL139C_ERNG_FLIII_NG_Rot2p_complex ER Glycan trimming III (YJL139C_ERNG_FLIII_NG_sec_Rot2p_complex)
   5 H2O + YJL139C_G1M9 → 5 D-glucose + YJL139C_M9  (endoplasmic reticulum)

15733. YJL139C_ERNG_FLIV_NG_Mns1p_complex ER demanosylation I (YJL139C_ERNG_FLIV_NG_sec_Mns1p_complex)
   5 H2O + YJL139C_M9 → 5 D-mannose + YJL139C_M8  (endoplasmic reticulum)

15734. YJL139C_M8_COPII_TransM_ERGL1B_sec_Sec12p_Sar1p_Sec23p_Sec24p_Bet1p_Bos1p_complex Pre budding complex forming for soluble proteins (YJL139C_COPII_TransM_ERGL1B_sec_Sec12p_Sar1p_Sec23p_Sec24p_Bet1p_Bos1p_complex)
   H2O + GTP + YJL139C_M8 → H+ + phosphate + GDP + YJL139C_M8_COP_coated  (endoplasmic reticulum)

15735. YJL139C M9 ERAD misfold sec Kar2p complex (YJL139C_misfold_ERAD_sec_Kar2p_complex)
   11 H2O + 11 ATP + YJL139C_M9 → 11 H+ + 11 phosphate + 11 ADP + YJL139C_M9_misf  (endoplasmic reticulum)

15736. YJL139C M9 ERAD2B (YJL139C_ERAD2B)
   YJL139C_M9_misf → YJL139C_M9_misf_G1  (endoplasmic reticulum)

15737. YJL139C_M9_ER demanosylation_s_ERAD3A_sec_Mns1p_complex (YJL139C_ERAD3A_sec_Mns1p_complex)
   5 H2O + YJL139C_M9_misf_G1 → 5 D-mannose + YJL139C_M9_misf_G2  (endoplasmic reticulum)

15738. YJL139C_M9_ERNG_FL_NG_Htm1p_Pdi1P complex ER demanosylation (YJL139C_ERAD4A_sec_Mnl1p_Pdi1p_complex)
   5 H2O + YJL139C_M9_misf_G2 → 5 D-mannose + YJL139C_M9_misf_G3  (endoplasmic reticulum)

15739. YJL139C M9 GPImisfoldII (YJL139C_ERAD5B)
   YJL139C_M9_misf_G3 → YJL139C_M9_misf_G4  (endoplasmic reticulum)

15740. YJL139C_M9_Survaliancecplx formation of misfoled protein_Yos9p_Hrd3p_Hrd1p_Usa1p_Der1p (YJL139C_ERADL_sec_Cue1p_Ubc6p_Ubc7p_Yos9p_Hrd1p_Hrd3p_Der1p_Usa1p_complex)
   YJL139C_M9_misf_G4 → YJL139C_M9_misf_G5  (endoplasmic reticulum)

15741. YJL139C M9 cycle accumulation (YJL139C_cycle_accumulation)
   YJL139C_M9_misf → YJL139C_M9_misf2  (endoplasmic reticulum)

15742. YJL139C M9 cycle accumulation sec acc kar2p complex (YJL139C_cycle_accumulation_sec_acc_Kar2p_complex)
   110 H2O + 110 ATP + YJL139C_M9_misf2 → 110 H+ + 110 phosphate + 110 ADP + YJL139C_M9_misfolding_acc  (endoplasmic reticulum)

15743. YJL153C folding into c (YJL153C_folding_c)
   YJL153C_peptide → YJL153C_folding  (cytoplasm)

15744. YJL153C Misfolding (YJL153C_misfold_c)
   YJL153C_folding → YJL153C_misfolding  (cytoplasm)

15745. YJL153C Misfolding (YJL153C_degradation_misfolding_c)
   YJL153C_misfolding → YJL153C_subunit  (cytoplasm)

15746. r_YJL153C_subunit_degradation
   692 H2O + 692 ATP + YJL153C_subunit → 692 H+ + 692 phosphate + 32 L-glutamate + 12 L-methionine + 31 L-alanine + 19 L-glutamine + 692 ADP + 34 L-aspartate + 31 L-glycine + 17 L-arginine + 39 L-asparagine + 35 L-serine + 6 L-cysteine + 9 L-histidine + 32 L-isoleucine + 25 L-proline + 29 L-threonine + 4 L-tryptophan + 21 L-tyrosine + 56 L-leucine + 40 L-lysine + 20 L-phenylalanine + 42 L-valine  (cytoplasm)

15747. YJL155C folding into c (YJL155C_folding_c)
   YJL155C_peptide → YJL155C_folding  (cytoplasm)

15748. YJL155C Misfolding (YJL155C_misfold_c)
   YJL155C_folding → YJL155C_misfolding  (cytoplasm)

15749. YJL155C Misfolding (YJL155C_degradation_misfolding_c)
   YJL155C_misfolding → YJL155C_subunit  (cytoplasm)

15750. r_YJL155C_subunit_degradation
   587 H2O + 587 ATP + YJL155C_subunit → 587 H+ + 587 phosphate + 40 L-glutamate + 11 L-methionine + 22 L-alanine + 16 L-glutamine + 587 ADP + 26 L-aspartate + 19 L-glycine + 25 L-arginine + 28 L-asparagine + 31 L-serine + 5 L-cysteine + 6 L-histidine + 36 L-isoleucine + 18 L-proline + 21 L-threonine + 7 L-tryptophan + 23 L-tyrosine + 34 L-leucine + 39 L-lysine + 18 L-phenylalanine + 28 L-valine  (cytoplasm)

15751. YJL167W folding into c (YJL167W_folding_c)
   YJL167W_peptide → YJL167W_folding  (cytoplasm)

15752. YJL167W Misfolding (YJL167W_misfold_c)
   YJL167W_folding → YJL167W_misfolding  (cytoplasm)

15753. YJL167W Misfolding (YJL167W_degradation_misfolding_c)
   YJL167W_misfolding → YJL167W_subunit  (cytoplasm)

15754. r_YJL167W_subunit_degradation
   457 H2O + 457 ATP + YJL167W_subunit → 457 H+ + 457 phosphate + 31 L-glutamate + 8 L-methionine + 28 L-alanine + 14 L-glutamine + 457 ADP + 24 L-aspartate + 16 L-glycine + 11 L-arginine + 13 L-asparagine + 18 L-serine + 6 L-cysteine + 5 L-histidine + 23 L-isoleucine + 9 L-proline + 15 L-threonine + 4 L-tryptophan + 20 L-tyrosine + 37 L-leucine + 35 L-lysine + 16 L-phenylalanine + 20 L-valine  (cytoplasm)

15755. YJL196C_Post_translation_PSTA_sec_RAC_complex
   YJL196C_peptide → YJL196C_translocate_1  (cytoplasm)

15756. YJL196C_Post_translation_PSTA_sec_Ssa1_Ydj1_Snl1_complex
   H2O + ATP + YJL196C_translocate_1 → H+ + phosphate + ADP + YJL196C_translocate_2  (cytoplasm)

15757. YJL196C_Post_translation_PSTA_sec_SEC61SEC63C_complex
   YJL196C_translocate_2 → YJL196C_translocate_3  (cytoplasm)

15758. YJL198W_Post_translation_PSTA_sec_RAC_complex
   YJL198W_peptide → YJL198W_translocate_1  (cytoplasm)

15759. YJL198W_Post_translation_PSTA_sec_Ssa1_Ydj1_Snl1_complex
   H2O + ATP + YJL198W_translocate_1 → H+ + phosphate + ADP + YJL198W_translocate_2  (cytoplasm)

15760. YJL198W_Post_translation_PSTA_sec_SEC61SEC63C_complex
   YJL198W_translocate_2 → YJL198W_translocate_3  (cytoplasm)

15761. YJL212C_Post_translation_PSTA_sec_RAC_complex
   YJL212C_peptide → YJL212C_translocate_1  (cytoplasm)

15762. YJL212C_Post_translation_PSTA_sec_Ssa1_Ydj1_Snl1_complex
   H2O + ATP + YJL212C_translocate_1 → H+ + phosphate + ADP + YJL212C_translocate_2  (cytoplasm)

15763. YJL212C_Post_translation_PSTA_sec_SEC61SEC63C_complex
   YJL212C_translocate_2 → YJL212C_translocate_3  (cytoplasm)

15764. YJL212C_ERNG_NG_OSTC_complex ER N-glycosylation (YJL212C_ERNG_NG_sec_OSTC_complex)
   2 Glucose(3)Mannose(9)GlucoseNAc(2)-PP-dolichol + YJL212C → 2 dolichyl phosphate + YJL212C_G3M9  (endoplasmic reticulum)

15765. YJL212C_ERNG_FLI_NG_Cwh41p_complex ER Glycan trimming I (YJL212C_ERNG_FLI_NG_sec_Cwh41p_complex)
   2 H2O + YJL212C_G3M9 → 2 D-glucose + YJL212C_G2M9  (endoplasmic reticulum)

15766. YJL212C_ERNG_FLII_NG_Rot2p_complex ER Glycan trimming II (YJL212C_ERNG_FLII_NG_sec_Rot2p_complex)
   2 H2O + YJL212C_G2M9 → 2 D-glucose + YJL212C_G1M9  (endoplasmic reticulum)

15767. YJL212C_ERNG_FLIII_NG_Rot2p_complex ER Glycan trimming III (YJL212C_ERNG_FLIII_NG_sec_Rot2p_complex)
   2 H2O + YJL212C_G1M9 → 2 D-glucose + YJL212C_M9  (endoplasmic reticulum)

15768. YJL212C_ERNG_FLIV_NG_Mns1p_complex ER demanosylation I (YJL212C_ERNG_FLIV_NG_sec_Mns1p_complex)
   2 H2O + YJL212C_M9 → 2 D-mannose + YJL212C_M8  (endoplasmic reticulum)

15769. YJL212C_M8_COPII_TransM_ERGL1B_sec_Sec12p_Sar1p_Sec23p_Sec24p_Bet1p_Bos1p_complex Pre budding complex forming for soluble proteins (YJL212C_COPII_TransM_ERGL1B_sec_Sec12p_Sar1p_Sec23p_Sec24p_Bet1p_Bos1p_complex)
   H2O + GTP + YJL212C_M8 → H+ + phosphate + GDP + YJL212C_M8_COP_coated  (endoplasmic reticulum)

15770. YJL212C M9 ERAD misfold sec Kar2p complex (YJL212C_misfold_ERAD_sec_Kar2p_complex)
   20 H2O + 20 ATP + YJL212C_M9 → 20 H+ + 20 phosphate + 20 ADP + YJL212C_M9_misf  (endoplasmic reticulum)

15771. YJL212C M9 ERAD2B (YJL212C_ERAD2B)
   YJL212C_M9_misf → YJL212C_M9_misf_G1  (endoplasmic reticulum)

15772. YJL212C_M9_ER demanosylation_s_ERAD3A_sec_Mns1p_complex (YJL212C_ERAD3A_sec_Mns1p_complex)
   2 H2O + YJL212C_M9_misf_G1 → 2 D-mannose + YJL212C_M9_misf_G2  (endoplasmic reticulum)

15773. YJL212C_M9_ERNG_FL_NG_Htm1p_Pdi1P complex ER demanosylation (YJL212C_ERAD4A_sec_Mnl1p_Pdi1p_complex)
   2 H2O + YJL212C_M9_misf_G2 → 2 D-mannose + YJL212C_M9_misf_G3  (endoplasmic reticulum)

15774. YJL212C M9 GPImisfoldII (YJL212C_ERAD5B)
   YJL212C_M9_misf_G3 → YJL212C_M9_misf_G4  (endoplasmic reticulum)

15775. YJL212C_M9_Survaliancecplx formation of misfoled protein_Yos9p_Hrd3p_Hrd1p_Usa1p_Der1p (YJL212C_ERADL_sec_Cue1p_Ubc6p_Ubc7p_Yos9p_Hrd1p_Hrd3p_Der1p_Usa1p_complex)
   YJL212C_M9_misf_G4 → YJL212C_M9_misf_G5  (endoplasmic reticulum)

15776. YJL212C M9 cycle accumulation (YJL212C_cycle_accumulation)
   YJL212C_M9_misf → YJL212C_M9_misf2  (endoplasmic reticulum)

15777. YJL212C M9 cycle accumulation sec acc kar2p complex (YJL212C_cycle_accumulation_sec_acc_Kar2p_complex)
   200 H2O + 200 ATP + YJL212C_M9_misf2 → 200 H+ + 200 phosphate + 200 ADP + YJL212C_M9_misfolding_acc  (endoplasmic reticulum)

15778. YJL214W_Post_translation_PSTA_sec_RAC_complex
   YJL214W_peptide → YJL214W_translocate_1  (cytoplasm)

15779. YJL214W_Post_translation_PSTA_sec_Ssa1_Ydj1_Snl1_complex
   H2O + ATP + YJL214W_translocate_1 → H+ + phosphate + ADP + YJL214W_translocate_2  (cytoplasm)

15780. YJL214W_Post_translation_PSTA_sec_SEC61SEC63C_complex
   YJL214W_translocate_2 → YJL214W_translocate_3  (cytoplasm)

15781. YJL214W_ERNG_NG_OSTC_complex ER N-glycosylation (YJL214W_ERNG_NG_sec_OSTC_complex)
   3 Glucose(3)Mannose(9)GlucoseNAc(2)-PP-dolichol + YJL214W → 3 dolichyl phosphate + YJL214W_G3M9  (endoplasmic reticulum)

15782. YJL214W_ERNG_FLI_NG_Cwh41p_complex ER Glycan trimming I (YJL214W_ERNG_FLI_NG_sec_Cwh41p_complex)
   3 H2O + YJL214W_G3M9 → 3 D-glucose + YJL214W_G2M9  (endoplasmic reticulum)

15783. YJL214W_ERNG_FLII_NG_Rot2p_complex ER Glycan trimming II (YJL214W_ERNG_FLII_NG_sec_Rot2p_complex)
   3 H2O + YJL214W_G2M9 → 3 D-glucose + YJL214W_G1M9  (endoplasmic reticulum)

15784. YJL214W_ERNG_FLIII_NG_Rot2p_complex ER Glycan trimming III (YJL214W_ERNG_FLIII_NG_sec_Rot2p_complex)
   3 H2O + YJL214W_G1M9 → 3 D-glucose + YJL214W_M9  (endoplasmic reticulum)

15785. YJL214W_ERNG_FLIV_NG_Mns1p_complex ER demanosylation I (YJL214W_ERNG_FLIV_NG_sec_Mns1p_complex)
   3 H2O + YJL214W_M9 → 3 D-mannose + YJL214W_M8  (endoplasmic reticulum)

15786. YJL214W_M8_COPII_TransM_ERGL1B_sec_Sec12p_Sar1p_Sec23p_Sec24p_Bet1p_Bos1p_complex Pre budding complex forming for soluble proteins (YJL214W_COPII_TransM_ERGL1B_sec_Sec12p_Sar1p_Sec23p_Sec24p_Bet1p_Bos1p_complex)
   H2O + GTP + YJL214W_M8 → H+ + phosphate + GDP + YJL214W_M8_COP_coated  (endoplasmic reticulum)

15787. YJL214W M9 ERAD misfold sec Kar2p complex (YJL214W_misfold_ERAD_sec_Kar2p_complex)
   14 H2O + 14 ATP + YJL214W_M9 → 14 H+ + 14 phosphate + 14 ADP + YJL214W_M9_misf  (endoplasmic reticulum)

15788. YJL214W M9 ERAD2B (YJL214W_ERAD2B)
   YJL214W_M9_misf → YJL214W_M9_misf_G1  (endoplasmic reticulum)

15789. YJL214W_M9_ER demanosylation_s_ERAD3A_sec_Mns1p_complex (YJL214W_ERAD3A_sec_Mns1p_complex)
   3 H2O + YJL214W_M9_misf_G1 → 3 D-mannose + YJL214W_M9_misf_G2  (endoplasmic reticulum)

15790. YJL214W_M9_ERNG_FL_NG_Htm1p_Pdi1P complex ER demanosylation (YJL214W_ERAD4A_sec_Mnl1p_Pdi1p_complex)
   3 H2O + YJL214W_M9_misf_G2 → 3 D-mannose + YJL214W_M9_misf_G3  (endoplasmic reticulum)

15791. YJL214W M9 GPImisfoldII (YJL214W_ERAD5B)
   YJL214W_M9_misf_G3 → YJL214W_M9_misf_G4  (endoplasmic reticulum)

15792. YJL214W_M9_Survaliancecplx formation of misfoled protein_Yos9p_Hrd3p_Hrd1p_Usa1p_Der1p (YJL214W_ERADL_sec_Cue1p_Ubc6p_Ubc7p_Yos9p_Hrd1p_Hrd3p_Der1p_Usa1p_complex)
   YJL214W_M9_misf_G4 → YJL214W_M9_misf_G5  (endoplasmic reticulum)

15793. YJL214W M9 cycle accumulation (YJL214W_cycle_accumulation)
   YJL214W_M9_misf → YJL214W_M9_misf2  (endoplasmic reticulum)

15794. YJL214W M9 cycle accumulation sec acc kar2p complex (YJL214W_cycle_accumulation_sec_acc_Kar2p_complex)
   140 H2O + 140 ATP + YJL214W_M9_misf2 → 140 H+ + 140 phosphate + 140 ADP + YJL214W_M9_misfolding_acc  (endoplasmic reticulum)

15795. YJL216C folding into c (YJL216C_folding_c)
   YJL216C_peptide → YJL216C_folding  (cytoplasm)

15796. YJL216C Misfolding (YJL216C_misfold_c)
   YJL216C_folding → YJL216C_misfolding  (cytoplasm)

15797. YJL216C Misfolding (YJL216C_degradation_misfolding_c)
   YJL216C_misfolding → YJL216C_subunit  (cytoplasm)